SRR9274903.asm1 (Gibbons-Lab/2021_microbiome_course_data): Folate Metabolism
Organism: an organism or community that the file does not name
18 reactions and 21 genes.
The model file names no subsystems; reactions are grouped by the subsystem or pathway that their identifiers have in BiGG, VMH, KEGG or MetaCyc, so a group may be only a fragment of its pathway.

1. Alkaline phosphatase  Dihydroneopterin (AKP1), EC 3.1.3.1
   2-Amino-4-hydroxy-6-(erythro-1,2,3-trihydroxypropyl)dihydropteridine triphosphate + 3 H2O => Dihydroneopterin + 2 H+ + 3 Phosphate  (cytosol)
   Genes: k141_503_168 or k141_540_201 or k141_882_77

2. Folate reductase (FOLR2), EC 1.5.1.3
   Folate + NADPH + H+ => 7,8-Dihydrofolate + NADP+  (cytosol)
   Genes: k141_389_5

3. Formimidoyltransferase cyclodeaminase reversible (FTCD), EC 4.3.1.4
   5-Formiminotetrahydrofolate + 2 H+ => 5,10-Methenyltetrahydrofolate + Ammonium  (cytosol)
   Genes: k141_446_4 or k141_446_6

4. Methenyltetrahydrofolate cyclohydrolase (MTHFC), EC 1.5.1.15, 3.5.4.9
   H2O + 5,10-Methenyltetrahydrofolate <=> 10-Formyltetrahydrofolate + H+  (cytosol)
   Genes: k141_446_6 or k141_462_85 or k141_540_120

5. Formyltetrahydrofolate deformylase (FTHFD), EC 3.5.1.10
   10-Formyltetrahydrofolate + H2O => Formate + H+ + 5,6,7,8-Tetrahydrofolate  (cytosol)
   Genes: k141_540_11

6. Formate-tetrahydrofolate ligase (FTHFLi), EC 6.3.4.3
   ATP + Formate + 5,6,7,8-Tetrahydrofolate => 10-Formyltetrahydrofolate + ADP + Phosphate  (cytosol)
   Genes: k141_462_85 or k141_540_120

7. Glycine Cleavage System (GLYCL), EC 1.4.4.2, 1.8.1.4, 2.1.2.10
   Glycine + NAD+ + 5,6,7,8-Tetrahydrofolate => CO2 + 5,10-Methylenetetrahydrofolate + NADH + Ammonium  (cytosol)
   Genes: k141_408_6 or (k141_1003_14 and k141_331_79 and k141_408_6 and k141_944_31)

8. Methylenetetrahydrofolate dehydrogenase (NADP) (MTHFD), EC 1.5.1.5
   5,10-Methylenetetrahydrofolate + NADP+ <=> 5,10-Methenyltetrahydrofolate + NADPH  (cytosol)
   Genes: k141_462_85 or k141_540_120

9. Methenyltetrahydrofolate cyclohydrolase (MTHFC_1), EC 1.5.1.15, 3.5.4.9
   H2O + 5,10-Methenyltetrahydrofolate => 10-Formyltetrahydrofolate + H+  (cytosol)
   Genes: k141_540_120

10. Tetrahydrofolate aminomethyltransferase (THFAT), EC 2.1.2.10
   H2O + 5,10-Methenyltetrahydrofolate => 5-Formyltetrahydrofolate + H+  (cytosol)
   Genes: k141_462_84

11. Aminomethyltransferase (FOMETRi), EC 2.1.2.10
   5-Formyltetrahydrofolate + H+ => H2O + 5,10-Methenyltetrahydrofolate  (cytosol)
   Genes: k141_331_79

12. 5 formethyltetrahydrofolate cyclo ligase (FTHFCL), EC 6.3.3.2
   5-Formyltetrahydrofolate + ATP => ADP + 5,10-Methenyltetrahydrofolate + Phosphate  (cytosol)
   Genes: k141_939_214

13. 5-Formyltetrahydrofolate (GLUFT), EC 2.1.2.5
   5-Formyltetrahydrofolate + L-Glutamate => N-Formyl-L-glutamate + 5,6,7,8-Tetrahydrofolate  (cytosol)
   Genes: k141_446_4

14. Methylenetetrahydrofolate dehydrogenase  NAD (MTHFD2i), EC 1.5.1.15
   5,10-Methylenetetrahydrofolate + NAD+ => 5,10-Methenyltetrahydrofolate + NADH  (cytosol)
   Genes: k141_379_45 or k141_540_120

15. 5,10-methylenetetrahydrofolate reductase (NADH) (MTHFR2), EC 1.5.1.20
   2 H+ + 5,10-Methylenetetrahydrofolate + NADH => 5-Methyltetrahydrofolate + NAD+  (cytosol)
   Genes: k141_752_51

16. 5 10 methylenetetrahydrofolatereductase  NADPH (MTHFR3), EC 1.5.1.20
   2 H+ + 5,10-Methylenetetrahydrofolate + NADPH => 5-Methyltetrahydrofolate + NADP+  (cytosol)
   Genes: k141_752_51 or k141_953_43

17. 2-amino-4-hydroxy-6-hydroxymethyldihydropteridine diphosphokinase (HPPK)
   2 Amino 4 hydroxy 6 hydroxymethyl 7 8 dihydropteridine + ATP => 2 Amino 4 hydroxy 6 hydroxymethyl 7 8 dihydropteridine diphosphate + AMP + H+  (cytosol)
   Genes: k141_1074_10 or k141_944_13

18. Dihydropteroate synthase (FOLD3), EC 2.5.1.15
   2 Amino 4 hydroxy 6 hydroxymethyl 7 8 dihydropteridine diphosphate + 4-Aminobenzoate => Dihydropteroate + Diphosphate  (cytosol)
   Genes: k141_503_157

Genes: k141_503_168, k141_540_201, k141_882_77, k141_503_157, k141_389_5, k141_331_79, k141_446_4, k141_446_6, k141_939_214, k141_540_11, k141_462_85, k141_540_120, k141_408_6, k141_1003_14, k141_944_31, k141_1074_10, k141_944_13, k141_379_45, k141_752_51, k141_953_43, k141_462_84